AGORA 1.03 Enterobacter cancerogenus ATCC 35316: Fatty acid oxidation
Organism: Enterobacter cancerogenus ATCC 35316
9 reactions and 7 genes.

- Acetyl-CoA + Butanoyl-CoA <-> 3-Oxohexanoyl-CoA + Coenzyme A in the cytosol. acetyl-CoA C-acyltransferase (butanoyl-CoA) (r) (EC 2.3.1.16, 2.3.1.9), encoded by 500639.8.peg.163 or 500639.8.peg.163 or 500639.8.peg.3438 or 500639.8.peg.3438 or 500639.8.peg.4207 or 500639.8.peg.4207.
- Acetyl-CoA + Hexanoyl-CoA (n-C6:0CoA) <-> 3-Oxooctanoyl-CoA + Coenzyme A in the cytosol. acetyl-CoA C-acyltransferase (hexanoyl-CoA) (r) (EC 2.3.1.9), encoded by 500639.8.peg.163 or 500639.8.peg.3438 or 500639.8.peg.4207.
- Acetyl-CoA + Octanoyl-CoA (n-C8:0CoA) <-> 3-Oxodecanoyl-CoA + Coenzyme A in the cytosol. acetyl-CoA C-acyltransferase (octanoyl-CoA) (r) (EC 2.3.1.16, 2.3.1.9), encoded by 500639.8.peg.163 or 500639.8.peg.3438 or 500639.8.peg.4207.
- Acetyl-CoA + Decanoyl-CoA (n-C10:0CoA) <-> 3-Oxododecanoyl-CoA + Coenzyme A in the cytosol. acetyl-CoA C-acyltransferase (decanoyl-CoA) (r) (EC 2.3.1.9), encoded by 500639.8.peg.163 or 500639.8.peg.3438 or 500639.8.peg.4207.
- Acetyl-CoA + Dodecanoyl-CoA (n-C12:0CoA) <-> 3-Oxotetradecanoyl-CoA + Coenzyme A in the cytosol. acetyl-CoA C-acyltransferase (dodecanoyl-CoA) (r) (EC 2.3.1.16, 2.3.1.9), encoded by 500639.8.peg.163 or 500639.8.peg.3438 or 500639.8.peg.4207.
- Acetyl-CoA + Tetradecanoyl-CoA (n-C14:0CoA) <-> 3-oxopalmitoyl-CoA(4-) + Coenzyme A in the cytosol. acetyl-CoA C-acyltransferase (tetradecanoyl-CoA) (r) (EC 2.3.1.155, 2.3.1.16, 2.3.1.9), encoded by 500639.8.peg.163 or 500639.8.peg.3438 or 500639.8.peg.4207.
- Acetyl-CoA + ATP + Bicarbonate -> ADP + proton + Malonyl-CoA + hydrogenphosphate in the cytosol. Acetyl Coenzyme A Carboxylase (EC 6.4.1.2), encoded by 500639.8.peg.446.
- acyl carrier protein + Malonyl-CoA <-> Coenzyme A + Malonyl-[acyl-carrier protein] in the cytosol. Malonyl Coenzyme A-Acp Transacylase (EC 2.3.1.-, 2.3.1.0, 2.3.1.39), encoded by 500639.8.peg.914.
- acyl carrier protein + Acetyl-CoA <-> Acetyl-ACP + Coenzyme A in the cytosol. Acetyl Coenzyme A Acp Transacylase (EC 2.3.1.-, 2.3.1.179, 2.3.1.180), encoded by 500639.8.peg.913 and 500639.8.peg.917.